iCN718 strain model 470.2669, a genome-scale metabolic model of Acinetobacter baumannii strain 470.2669: subsystems with one or two reactions

- H2O + 2 NAD+ + UDPglucose <=> 3 H+ + 2 NADH + UDP-D-glucuronate in the cytosol. UDPglucose 6-dehydrogenase (EC 1.1.1.22), encoded by ABAYE3802.
Subsystem: Pentose and glucuronate interconversions

- D-Glucose 1-phosphate + H+ + UTP C9H11N2O15P3 <=> Diphosphate + UDPglucose in the cytosol. UTP-glucose-1-phosphate uridylyltransferase (irreversible) (EC 2.7.7.64, 2.7.7.9), encoded by ABAYE3803.
- UDPglucose <=> UDPgalactose in the cytosol. UDPglucose 4-epimerase (EC 5.1.3.2), encoded by ABAYE1562.
Subsystem: Galactose metabolism

- D Glucurone C6H8O6 + 2 H2O + NAD+ <=> D-Glucarate + 3 H+ + NADH in the cytosol. Aldehyde dehydrogenase  D Glucuronolactone  NADH (EC 1.2.1.3), encoded by ABAYE1028 or ABAYE1460 or ABAYE2333 or ABAYE2837.
Subsystem: Ascorbate and aldarate metabolism

- CoA + Malonate semialdehyde + NAD+ => Acetyl-CoA + CO2 + NADH in the cytosol. Methylmalonate-semialdehyde dehydrogenase (malonic semialdehyde) (EC 1.2.1, 1.2.1.18, 1.2.1.27), encoded by ABAYE1296 or ABAYE3768.
Subsystem: Inositol metabolism

- 2-Oxoglutarate + O2 + Taurine C2H7NO3S => Aminoacetaldehyde + CO2 + H+ + Sulfite + Succinate in the cytosol. Taurine dioxygenase (EC 1.14.11.17), encoded by ABAYE2209.
Subsystem: Taurine and hypotaurine metabolism

- D glutamine => D-Glutamate + Ammonium in the cytosol. GMNA, encoded by ABAYE2832 or ABAYE2188.
- D-Glutamate <=> L-Glutamate in the cytosol. Glutamate racemase (EC 5.1.1.3), encoded by ABAYE0082 or ABAYE3395.
Subsystem: D-Glutamine and D-glutamate metabolism

- L-Alanine <=> D-Alanine in the cytosol. Alanine racemase (EC 5.1.1.1), encoded by ABAYE1380 or ABAYE3773.
- 2 D-Alanine + ATP C10H12N5O13P3 => ADP C10H12N5O10P2 + D-Alanyl-D-alanine + H+ + Phosphate in the cytosol. D-alanine-D-alanine ligase (reversible) (EC 6.3.2.4), encoded by ABAYE0150.
Subsystem: D-Alanine metabolism

- 7,8-Dihydrofolate + NADP+ => Folate + NADPH in the cytosol. Folate reductase (EC 1.5.1.3), encoded by ABAYE3315 or ABAYE3644.
Subsystem: Coenzymes and prosthetic groups

- ATP C10H12N5O13P3 + H2O => ADP C10H12N5O10P2 + H+ + Phosphate in the cytosol. ATP maintenance requirement (EC 3.6.1.15, 3.6.1.3, 3.6.1.5), no gene assigned.
- 46 ATP C10H12N5O13P3 + 0.03 Cav c + 0.02 Lipids c + 0.005 Lps c + 0.027 Peptido + 0.04 Phospholipid c + 0.6 protein + 0.19 RNA c => 46 ADP C10H12N5O10P2 + Biomass: total + 46 Phosphate in the cytosol. BIOMASS__3, no gene assigned.
Subsystem: Biomass and maintenance functions

- H+ [extracellular space] + Maltose C12H22O11 [extracellular space] => H+ [cytosol] + Maltose C12H22O11 [cytosol]. Maltose transport in via proton symport, no gene assigned.
Subsystem: IMAL transport

- D-Fructose [extracellular space] + Phosphoenolpyruvate [cytosol] => D-Fructose 1-phosphate [cytosol] + Pyruvate [cytosol]. D-fructose transport via PEP:Pyr PTS, no gene assigned.
Subsystem: FRU transport

- ATP C10H12N5O13P3 [cytosol] + D-Glucose [extracellular space] + H2O [cytosol] => ADP C10H12N5O10P2 [cytosol] + D-Glucose [cytosol] + H+ [cytosol] + Phosphate [cytosol]. D-glucose transport via ABC system (EC 3.6.3.17), no gene assigned.
Subsystem: GLC transport

- D Gluconate C6H11O7 [extracellular space] + H+ [extracellular space] => D Gluconate C6H11O7 [cytosol] + H+ [cytosol]. D gluconate transport via proton symport, no gene assigned.
Subsystem: GLUC transport

- ATP C10H12N5O13P3 [cytosol] + H2O [cytosol] + Maltose C12H22O11 [extracellular space] => ADP C10H12N5O10P2 [cytosol] + H+ [cytosol] + Maltose C12H22O11 [cytosol] + Phosphate [cytosol]. Maltose transport via ABC system (EC 3.6.3.19), no gene assigned.
Subsystem: MLT transport

- D-Mannitol [extracellular space] + Phosphoenolpyruvate [cytosol] => D-Mannitol 1-phosphate [cytosol] + Pyruvate [cytosol]. Mannitol transport via PEP:Pyr PTS, no gene assigned.
Subsystem: MNT transport

- N-Acetyl-D-glucosamine [extracellular space] + Phosphoenolpyruvate [cytosol] => N-Acetyl-D-glucosamine 6-phosphate [cytosol] + Pyruvate [cytosol]. N-Acetyl-D-glucosamine transport via PEP:Pyr PTS, no gene assigned.
Subsystem: NAGA transport

- ATP C10H12N5O13P3 [cytosol] + H2O [cytosol] + Sucrose C12H22O11 [extracellular space] => ADP C10H12N5O10P2 [cytosol] + H+ [cytosol] + Phosphate [cytosol] + Sucrose C12H22O11 [cytosol]. Sucrose transport in via ABC transport, no gene assigned.
Subsystem: SUC transport

- H+ [extracellular space] + Trehalose [extracellular space] => H+ [cytosol] + Trehalose [cytosol]. Trehalose transport in via proton symporter, no gene assigned.
Subsystem: TRE transport

- D-Glycerate 2-phosphate [extracellular space] + H+ [extracellular space] => D-Glycerate 2-phosphate [cytosol] + H+ [cytosol]. D Glycerate 2 phosphate transport inout via proton symport, no gene assigned.
Subsystem: 2PG transport

- 3-Phospho-D-glycerate [extracellular space] + H+ [extracellular space] => 3-Phospho-D-glycerate [cytosol] + H+ [cytosol]. 3 Phospho D glycerate transport inout via proton symport, no gene assigned.
Subsystem: 3PG transport

- 2-Oxoglutarate [extracellular space] + H+ [extracellular space] => 2-Oxoglutarate [cytosol] + H+ [cytosol]. 2 oxoglutarate reversible transport via symport, encoded by ABAYE0815.
Subsystem: AKG transport

- Citrate [extracellular space] + H+ [extracellular space] => Citrate [cytosol] + H+ [cytosol]. Citrate reversible transport via symport, no gene assigned.
Subsystem: CIT transport

- Formate [extracellular space] => Formate [cytosol]. Formate transport via diffusion, no gene assigned.
Subsystem: FORMATE transport

- H+ [extracellular space] + Isocitrate [extracellular space] => H+ [cytosol] + Isocitrate [cytosol]. Isocitrate transport inout via proton symport, no gene assigned.
Subsystem: ICIT transport

- 2 H+ [extracellular space] + L-Malate [extracellular space] => 2 H+ [cytosol] + L-Malate [cytosol]. Malate transport via proton symport (2 H), encoded by ABAYE1360 or ABAYE1202.
- L-Malate [cytosol] + Succinate [extracellular space] <=> L-Malate [extracellular space] + Succinate [cytosol]. SUCMALt, no gene assigned.
Subsystem: MAL transport

- H+ [extracellular space] + Succinate [extracellular space] => H+ [cytosol] + Succinate [cytosol]. Succinate transport via proton symport, encoded by ABAYE2858.
- ATP C10H12N5O13P3 [cytosol] + H2O [cytosol] + Succinate [extracellular space] => ADP C10H12N5O10P2 [cytosol] + H+ [cytosol] + Phosphate [cytosol] + Succinate [cytosol]. Succinate transport via ABC system, no gene assigned.
Subsystem: SUCC transport

- Glycolate C2H3O3 [extracellular space] => Glycolate C2H3O3 [cytosol]. Glycolate transport via diffusion, no gene assigned.
Subsystem: GLYCOLATE transport

- Nitrate [extracellular space] => Nitrate [cytosol]. Nitrate transport, extracellular, encoded by ABAYE1150 or ABAYE1725 or ABAYE1768 or ABAYE1785.
Subsystem: NO3 transport

- 3 Sodium [extracellular space] + Phosphate [extracellular space] => 3 Sodium [cytosol] + Phosphate [cytosol]. Phosphate transport in/out via three Na+ symporter, encoded by ABAYE3171.
Subsystem: PI transport

- ATP C10H12N5O13P3 [cytosol] + H2O [cytosol] + Sulfate [extracellular space] => ADP C10H12N5O10P2 [cytosol] + H+ [cytosol] + Phosphate [cytosol] + Sulfate [cytosol]. Sulfate transport via ABC system (EC 3.6.3.25), encoded by ABAYE0928 and ABAYE0926 and ABAYE0930 and ABAYE0927.
Subsystem: SLF transport

- L-Aspartate [extracellular space] + ATP C10H12N5O13P3 [cytosol] + H2O [cytosol] => ADP C10H12N5O10P2 [cytosol] + L-Aspartate [cytosol] + H+ [cytosol] + Phosphate [cytosol]. L-aspartate transport via ABC system (EC 3.6.3.21), encoded by artP and ABAYE2160 and ABAYE2161 and ABAYE2159.
- L-Aspartate [extracellular space] + H+ [extracellular space] => L-Aspartate [cytosol] + H+ [cytosol]. L aspartate reversible transport via proton symport, encoded by ABAYE3346.
Subsystem: ASP transport

- ATP C10H12N5O13P3 [cytosol] + L-Cysteine [extracellular space] + H2O [cytosol] => ADP C10H12N5O10P2 [cytosol] + L-Cysteine [cytosol] + H+ [cytosol] + Phosphate [cytosol]. L-cysteine transport via ABC system (EC 3.6.3.21), no gene assigned.
- L-Cysteine [extracellular space] + H+ [extracellular space] => L-Cysteine [cytosol] + H+ [cytosol]. L cysteine reversible transport via proton symport, no gene assigned.
Subsystem: CYS transport

- D-Alanine [extracellular space] + H+ [extracellular space] => D-Alanine [cytosol] + H+ [cytosol]. D-alanine transport via proton symport, no gene assigned.
Subsystem: DALA transport

- D-Glutamate [extracellular space] + H+ [extracellular space] => D-Glutamate [cytosol] + H+ [cytosol]. D glutamate transport in via proton symport, no gene assigned.
Subsystem: DGLU transport

- ATP C10H12N5O13P3 [cytosol] + H2O [cytosol] + L-Histidine [extracellular space] => ADP C10H12N5O10P2 [cytosol] + H+ [cytosol] + L-Histidine [cytosol] + Phosphate [cytosol]. L-histidine transport via ABC system (EC 3.6.3.21), encoded by ABAYE1177 or ABAYE1180 or ABAYE1179 or ABAYE1178.
- H+ [extracellular space] + L-Histidine [extracellular space] => H+ [cytosol] + L-Histidine [cytosol]. L histidine reversible transport via proton symport, no gene assigned.
Subsystem: HIS transport

- ATP C10H12N5O13P3 [cytosol] + H2O [cytosol] + L-Isoleucine [extracellular space] => ADP C10H12N5O10P2 [cytosol] + H+ [cytosol] + L-Isoleucine [cytosol] + Phosphate [cytosol]. L-isoleucine transport via ABC system, no gene assigned.
- H+ [extracellular space] + L-Isoleucine [extracellular space] => H+ [cytosol] + L-Isoleucine [cytosol]. L isoleucine reversible transport via proton symport, encoded by ABAYE1619.
Subsystem: ILE transport

- ATP C10H12N5O13P3 [cytosol] + H2O [cytosol] + L-Leucine [extracellular space] => ADP C10H12N5O10P2 [cytosol] + H+ [cytosol] + L-Leucine [cytosol] + Phosphate [cytosol]. L-leucine transport via ABC system, no gene assigned.
- H+ [extracellular space] + L-Leucine [extracellular space] => H+ [cytosol] + L-Leucine [cytosol]. L leucine reversible transport via proton symport, encoded by ABAYE1619.
Subsystem: LEU transport

- ATP C10H12N5O13P3 [cytosol] + H2O [cytosol] + L-Lysine [extracellular space] => ADP C10H12N5O10P2 [cytosol] + H+ [cytosol] + L-Lysine [cytosol] + Phosphate [cytosol]. L-lysine transport via ABC system (EC 3.6.3.21), encoded by ABAYE2253.
- H+ [extracellular space] + L-Lysine [cytosol] <=> H+ [cytosol] + L-Lysine [extracellular space]. L lysine transport out via proton antiport reversible, encoded by ABAYE0237 or ABAYE2263 or ABAYE2673 or ABAYE1306.
Subsystem: LYS transport

- ATP C10H12N5O13P3 [cytosol] + H2O [cytosol] + L-Methionine [extracellular space] => ADP C10H12N5O10P2 [cytosol] + H+ [cytosol] + L-Methionine [cytosol] + Phosphate [cytosol]. L-methionine transport via ABC system, encoded by (ABAYE1365 or ABAYE2168 or ABAYE2167 or ABAYE2638) and (ABAYE2170 or ABAYE1363).
- H+ [extracellular space] + L-Methionine [extracellular space] => H+ [cytosol] + L-Methionine [cytosol]. L methionine reversible transport via proton symport, no gene assigned.
Subsystem: MET transport

- H+ [extracellular space] + L-Phenylalanine [extracellular space] => H+ [cytosol] + L-Phenylalanine [cytosol]. L phenylalanine reversible transport via proton symport, encoded by ABAYE1600 and (ABAYE1031 or ABAYE0069 or ABAYE0720).
- L-Phenylalanine [extracellular space] => L-Phenylalanine [cytosol]. L-phenylalanine transport via diffusion (extracellular to cytosol), no gene assigned.
Subsystem: PHE transport

- ATP C10H12N5O13P3 [cytosol] + H2O [cytosol] + L-Serine [extracellular space] => ADP C10H12N5O10P2 [cytosol] + H+ [cytosol] + Phosphate [cytosol] + L-Serine [cytosol]. L-serine transport via ABC system, no gene assigned.
- H+ [extracellular space] + L-Serine [extracellular space] => H+ [cytosol] + L-Serine [cytosol]. L serine reversible transport via proton symport, no gene assigned.
Subsystem: SER transport

- ATP C10H12N5O13P3 [cytosol] + H2O [cytosol] + L-Threonine [extracellular space] => ADP C10H12N5O10P2 [cytosol] + H+ [cytosol] + Phosphate [cytosol] + L-Threonine [cytosol]. L-threonine transport via ABC system, no gene assigned.
- H+ [extracellular space] + L-Threonine [extracellular space] => H+ [cytosol] + L-Threonine [cytosol]. L threonine reversible transport via proton symport, no gene assigned.
Subsystem: THR transport

- H+ [extracellular space] + L-Tryptophan [extracellular space] => H+ [cytosol] + L-Tryptophan [cytosol]. L tryptophan reversible transport via proton symport, encoded by ABAYE1031 or ABAYE0069 or ABAYE0720.
Subsystem: TRP transport

- H+ [extracellular space] + L-Tyrosine [extracellular space] => H+ [cytosol] + L-Tyrosine [cytosol]. L tyrosine reversible transport via proton symport, encoded by ABAYE1031 or ABAYE0069 or ABAYE0720.
- L-Tyrosine [extracellular space] => L-Tyrosine [cytosol]. L-tyrosine transport, no gene assigned.
Subsystem: TYR transport

- ATP C10H12N5O13P3 [cytosol] + H2O [cytosol] + L-Valine [extracellular space] => ADP C10H12N5O10P2 [cytosol] + H+ [cytosol] + Phosphate [cytosol] + L-Valine [cytosol]. L-valine transport via ABC system, no gene assigned.
- H+ [extracellular space] + L-Valine [extracellular space] => H+ [cytosol] + L-Valine [cytosol]. L valine reversible transport via proton symport, encoded by ABAYE1619.
Subsystem: VAL transport

- H+ [extracellular space] + D-Serine [extracellular space] => H+ [cytosol] + D-Serine [cytosol]. D-serine transport via proton symport, no gene assigned.
Subsystem: DSER transport

- ATP C10H12N5O13P3 [cytosol] + H2O [cytosol] + Ornithine [extracellular space] => ADP C10H12N5O10P2 [cytosol] + H+ [cytosol] + Ornithine [cytosol] + Phosphate [cytosol]. Ornithine transport via ABC system (EC 3.6.3.21), encoded by ABAYE2253.
Subsystem: ORN transport

- ATP C10H12N5O13P3 [cytosol] + H2O [cytosol] + Putrescine [extracellular space] => ADP C10H12N5O10P2 [cytosol] + H+ [cytosol] + Phosphate [cytosol] + Putrescine [cytosol]. Putrescine transport via ABC system (EC 3.6.3.31), no gene assigned.
Subsystem: PTRC transport

- ATP C10H12N5O13P3 [cytosol] + H2O [cytosol] + Spermidine [extracellular space] => ADP C10H12N5O10P2 [cytosol] + H+ [cytosol] + Phosphate [cytosol] + Spermidine [cytosol]. Spermidine transport via ABC system (EC 3.6.3.31), no gene assigned.
Subsystem: SPRMD transport

- Urea CH4N2O [extracellular space] => Urea CH4N2O [cytosol]. Urea transport via facilitate diffusion, no gene assigned.
Subsystem: UREA transport

- Choline C5H14NO [extracellular space] + H+ [extracellular space] => Choline C5H14NO [cytosol] + H+ [cytosol]. Choline transport via proton symport, encoded by ABAYE2963 or (ABAYE2864 or ABAYE2865 or ABAYE0190).
Subsystem: CHOLINE transport

- Adenosine [extracellular space] + H+ [extracellular space] => Adenosine [cytosol] + H+ [cytosol]. Adenosine transport in via proton symport, no gene assigned.
Subsystem: ADN transport

- Cytidine [extracellular space] + H+ [extracellular space] => Cytidine [cytosol] + H+ [cytosol]. Cytidine transport in via proton symport, no gene assigned.
Subsystem: CYTD transport

- Deoxyadenosine [extracellular space] + H+ [extracellular space] => Deoxyadenosine [cytosol] + H+ [cytosol]. Deoxyadenosine transport in via proton symport, no gene assigned.
Subsystem: DA transport

- Deoxycytidine [extracellular space] + H+ [extracellular space] => Deoxycytidine [cytosol] + H+ [cytosol]. Deoxycytidine transport in via proton symport, no gene assigned.
Subsystem: DC transport

- Deoxyguanosine [extracellular space] + H+ [extracellular space] => Deoxyguanosine [cytosol] + H+ [cytosol]. Deoxyguanosine transport in via proton symport, no gene assigned.
Subsystem: DG transport

- H+ [extracellular space] + Thymidine C10H14N2O5 [extracellular space] => H+ [cytosol] + Thymidine C10H14N2O5 [cytosol]. Thymidine transport in via proton symport, no gene assigned.
Subsystem: DT transport

- Deoxyuridine [extracellular space] + H+ [extracellular space] => Deoxyuridine [cytosol] + H+ [cytosol]. Deoxyuridine transport in via proton symport, no gene assigned.
Subsystem: DU transport

- Guanosine [extracellular space] + H+ [extracellular space] => Guanosine [cytosol] + H+ [cytosol]. Guanosine transport in via proton symport, no gene assigned.
Subsystem: GSN transport

- H+ [extracellular space] + Uridine [extracellular space] => H+ [cytosol] + Uridine [cytosol]. Uridine transport in via proton symport, no gene assigned.
Subsystem: URI transport

- Cytosine [extracellular space] + H+ [extracellular space] => Cytosine [cytosol] + H+ [cytosol]. Cytosine transport in via proton symport, encoded by ABAYE2331 or ABAYE2145.
Subsystem: CT transport

- H+ [extracellular space] + Xanthine [extracellular space] => H+ [cytosol] + Xanthine [cytosol]. Xanthine transport in via proton symport, encoded by ABAYE0645.
Subsystem: XAN transport

- H+ [extracellular space] + Uracil [extracellular space] => H+ [cytosol] + Uracil [cytosol]. Uracil transport in via proton symport, encoded by ABAYE0027 or (ABAYE2331 or ABAYE2145).
Subsystem: URA transport

- ATP C10H12N5O13P3 [cytosol] + H2O [cytosol] + Taurine C2H7NO3S [extracellular space] => ADP C10H12N5O10P2 [cytosol] + H+ [cytosol] + Phosphate [cytosol] + Taurine C2H7NO3S [cytosol]. Taurine transport via ABC system (EC 3.6.3.36), encoded by tauB or ABAYE2210 or ABAYE2212 or ((ABAYE3841 or ABAYE3840) and ABAYE3843 and ssuB).
Subsystem: TR transport

- Ethanolamine [extracellular space] + H+ [extracellular space] => Ethanolamine [cytosol] + H+ [cytosol]. Ethanolamine transport inout via proton symport, no gene assigned.
Subsystem: ETHA transport

- ATP C10H12N5O13P3 [cytosol] + Glycine betaine [extracellular space] + H2O [cytosol] => ADP C10H12N5O10P2 [cytosol] + Glycine betaine [cytosol] + H+ [cytosol] + Phosphate [cytosol]. Glycine betaine transport via ABC system, encoded by ABAYE3090.
Subsystem: BETAINE transport

- Benzoate [extracellular space] => Benzoate [cytosol]. Benzoate transport (diffusion), no gene assigned.
Subsystem: BZ transport

- N-Carbamoyl-beta-alanine + L-Glutamate + H+ => Gamma-Glutamyl-beta-cyanoalanine in the cytosol. GGGTPP1, encoded by ABAYE2905.
- 3-Aminopropiononitrile + L-Glutamate + H+ => Gamma-Glutamyl-beta-aminopropiononitrile in the cytosol. GGGTPP2, encoded by ABAYE2905.
Subsystem: Cyanoamino acid metabolism

- H+ + Pyruvate + Thiamine diphosphate => 2-(alpha-Hydroxyethyl)thiamine diphosphate + CO2 in the cytosol. Acetolactate synthase (step 1), no gene assigned.
Subsystem: Glycolysis/Gluconeogensis/Butanoate metabolism

- 3 Malonyl-[acyl-carrier protein] + 6 NADPH + Propanoyl-ACP => 3 Acyl carrier protein + 3 CO2 + 6 NADP+ + Nonanoyl-ACP in the cytosol. NONACP, encoded by ABAYE1514 or ABAYE1706 or ABAYE2246 or (ABAYE2992 and ABAYE3250 and ABAYE2951 and ABAYE2562 and ABAYE1586).
Subsystem: Fatty acid biosynthesis             (nonanoic acid; c9:0)

- Acetyl-ACP + 4 Malonyl-[acyl-carrier protein] + 8 NADPH => 4 Acyl carrier protein + 4 CO2 + Decanoyl acyl carrier protein + 8 NADP+ in the cytosol. DECACP, encoded by ABAYE1514 or ABAYE1706 or ABAYE2246 or (ABAYE2992 and ABAYE3250 and ABAYE2951 and ABAYE2562 and ABAYE1586).
Subsystem: Fatty acid biosynthesis             (decanoic acid; c10:0)

- 4 Malonyl-[acyl-carrier protein] + 8 NADPH + Propanoyl-ACP => 4 Acyl carrier protein + 4 CO2 + 8 NADP+ + Undecanoyl-ACP in the cytosol. UNDACP, encoded by ABAYE1514 or ABAYE1706 or ABAYE2246 or (ABAYE2992 and ABAYE3250 and ABAYE2951 and ABAYE2562 and ABAYE1586).
Subsystem: Fatty acid biosynthesis         (undecanoic acid; c11:0)

- Acetyl-ACP + 5 Malonyl-[acyl-carrier protein] + 10 NADPH => 5 Acyl carrier protein + 5 CO2 + Dodecanoyl-ACP + 10 NADP+ in the cytosol. DODECACP, encoded by ABAYE1514 or ABAYE1706 or ABAYE2246 or (ABAYE2992 and ABAYE3250 and ABAYE2951 and ABAYE2562 and ABAYE1586).
Subsystem: Fatty acid biosynthesis         (dodecanoic acid; c12:0)

- 5 Malonyl-[acyl-carrier protein] + 10 NADPH + Propanoyl-ACP => 5 Acyl carrier protein + 5 CO2 + 10 NADP+ + Tridecanoyl-ACP in the cytosol. TRIACP, encoded by ABAYE1514 or ABAYE1706 or ABAYE2246 or (ABAYE2992 and ABAYE3250 and ABAYE2951 and ABAYE2562 and ABAYE1586).
Subsystem: Fatty acid biosynthesis           (tridecanoic acid; c13:0)

- Acetyl-ACP + 6 Malonyl-[acyl-carrier protein] + 12 NADPH => 6 Acyl carrier protein + 6 CO2 + 12 NADP+ + Tetradecanoyl-ACP in the cytosol. TETACP, encoded by ABAYE1514 or ABAYE1706 or ABAYE2246 or (ABAYE2992 and ABAYE3250 and ABAYE2951 and ABAYE2562 and ABAYE1586).
Subsystem: Fatty acid biosynthesis       (tetradecanoic acid; c14:0)

- 6 Malonyl-[acyl-carrier protein] + 12 NADPH + Propanoyl-ACP => 6 Acyl carrier protein + 6 CO2 + 12 NADP+ + Pentadecanoyl-ACP in the cytosol. PENACP, encoded by ABAYE1514 or ABAYE1706 or ABAYE2246 or (ABAYE2992 and ABAYE3250 and ABAYE2951 and ABAYE2562 and ABAYE1586).
Subsystem: Fatty acid biosynthesis     (pentadecanoic acid; c15:0)

- 6 Malonyl-[acyl-carrier protein] + 11 NADPH + Propanoyl-ACP => 6 Acyl carrier protein + 6 CO2 + 11 NADP+ + Pentadecenoyl-ACP in the cytosol. PENEACP, encoded by ABAYE1514 or ABAYE1706 or ABAYE2246 or (ABAYE2992 and ABAYE3250 and ABAYE2951 and ABAYE2562 and ABAYE1586).
Subsystem: Fatty acid biosynthesis     (pentadecenoic acid; c15:1)

- Acetyl-ACP + 7 Malonyl-[acyl-carrier protein] + 14 NADPH => 7 Acyl carrier protein + 7 CO2 + Hexanoyl acyl carrier protein + 14 NADP+ in the cytosol. HEXACP, encoded by ABAYE1514 or ABAYE1706 or ABAYE2246 or (ABAYE2992 and ABAYE3250 and ABAYE2951 and ABAYE2562 and ABAYE1586).
Subsystem: Fatty acid biosynthesis      (hexadecanoic acid; c16:0)

- Acetyl-ACP + 7 Malonyl-[acyl-carrier protein] + 13 NADPH => 7 Acyl carrier protein + 7 CO2 + Hexadecenoyl-ACP + 13 NADP+ in the cytosol. HEXEACP, encoded by ABAYE1514 or ABAYE1706 or ABAYE2246 or (ABAYE2992 and ABAYE3250 and ABAYE2951 and ABAYE2562 and ABAYE1586).
Subsystem: Fatty acid biosynthesis      (hexadecenoic acid; c16:1)

- 7 Malonyl-[acyl-carrier protein] + 14 NADPH + Propanoyl-ACP => 7 Acyl carrier protein + 7 CO2 + Heptadecanoyl-ACP + 14 NADP+ in the cytosol. HEPACP, encoded by ABAYE1514 or ABAYE1706 or ABAYE2246 or (ABAYE2992 and ABAYE3250 and ABAYE2951 and ABAYE2562 and ABAYE1586).
Subsystem: Fatty acid biosynthesis     (heptadecanoic acid; c17:0)

- 7 Malonyl-[acyl-carrier protein] + 13 NADPH + Propanoyl-ACP => 7 Acyl carrier protein + 7 CO2 + Heptadecenoyl-ACP + 13 NADP+ in the cytosol. HEPEACP, encoded by ABAYE1514 or ABAYE1706 or ABAYE2246 or (ABAYE2992 and ABAYE3250 and ABAYE2951 and ABAYE2562 and ABAYE1586).
Subsystem: Fatty acid biosynthesis     (heptadecenoic acid; c17:1)

- Acetyl-ACP + 8 Malonyl-[acyl-carrier protein] + 16 NADPH => 8 Acyl carrier protein + 8 CO2 + 16 NADP+ + Octanoyl acyl carrier protein in the cytosol. OCTACP, encoded by ABAYE1514 or ABAYE1706 or ABAYE2246 or (ABAYE2992 and ABAYE3250 and ABAYE2951 and ABAYE2562 and ABAYE1586).
Subsystem: Fatty acid biosynthesis      (octadecanoic acid; c18:0)

- Acetyl-ACP + 8 Malonyl-[acyl-carrier protein] + 15 NADPH => 8 Acyl carrier protein + 8 CO2 + 15 NADP+ + Octadecenoyl-ACP in the cytosol. OCTEACP, encoded by ABAYE1514 or ABAYE1706 or ABAYE2246 or (ABAYE2992 and ABAYE3250 and ABAYE2951 and ABAYE2562 and ABAYE1586).
Subsystem: Fatty acid biosynthesis      (octadecenoic acid; c18:1)

- 8 Malonyl-[acyl-carrier protein] + 16 NADPH + Propanoyl-ACP => 8 Acyl carrier protein + 8 CO2 + 16 NADP+ + Nonadecanoyl-ACP in the cytosol. NONAACP, encoded by ABAYE1514 or ABAYE1706 or ABAYE2246 or (ABAYE2992 and ABAYE3250 and ABAYE2951 and ABAYE2562 and ABAYE1586).
Subsystem: Fatty acid biosynthesis     (nonadecanoic acid; c19:0)

- 8 Malonyl-[acyl-carrier protein] + 15 NADPH + Propanoyl-ACP => 8 Acyl carrier protein + 8 CO2 + 15 NADP+ + Nonadecenoyl-ACP in the cytosol. NONEACP, encoded by ABAYE1514 or ABAYE1706 or ABAYE2246 or (ABAYE2992 and ABAYE3250 and ABAYE2951 and ABAYE2562 and ABAYE1586).
Subsystem: Fatty acid biosynthesis     (nonadecenoic acid; c19:1)

- Acetyl-ACP + 9 Malonyl-[acyl-carrier protein] + 18 NADPH => 9 Acyl carrier protein + 9 CO2 + Eicosanoyl-ACP + 18 NADP+ in the cytosol. EICACP, encoded by ABAYE1514 or ABAYE1706 or ABAYE2246 or (ABAYE2992 and ABAYE3250 and ABAYE2951 and ABAYE2562 and ABAYE1586).
Subsystem: Fatty acid biosynthesis          (eicosanoic acid; c20:0)

- ATP C10H12N5O13P3 + 5 CoA + Decanoic acid + 4 FAD + 4 NAD+ => 5 Acetyl-CoA + AMP C10H12N5O7P + 4 FADH2 + 4 NADH + Diphosphate in the cytosol. DECACID, encoded by ABAYE3678 and ABAYE1145 and (ABAYE0436 or ABAYE1204) and (ABAYE1411 or ABAYE2460 or ABAYE3470) and (ABAYE0482 or ABAYE0915 or ABAYE2065 or ABAYE2290 or ABAYE2304 or ABAYE2311 or ABAYE2369 or ABAYE2370 or ABAYE2852 or ABAYE3186 or ABAYE3470 or ABAYE3763 or ABAYE3764) and ABAYE3097 and ABAYE3471.
Subsystem: Fatty acid metabolism           (decanoic acid; c10:0)

- ATP C10H12N5O13P3 + 6 CoA + Dodecanoic acid + 5 FAD + 5 NAD+ => 6 Acetyl-CoA + AMP C10H12N5O7P + 5 FADH2 + 5 NADH + Diphosphate in the cytosol. DODECACID, encoded by ABAYE3678 and ABAYE1145 and (ABAYE0436 or ABAYE1204) and (ABAYE1411 or ABAYE2460 or ABAYE3470) and (ABAYE0482 or ABAYE0915 or ABAYE2065 or ABAYE2290 or ABAYE2304 or ABAYE2311 or ABAYE2369 or ABAYE2370 or ABAYE2852 or ABAYE3186 or ABAYE3470 or ABAYE3763 or ABAYE3764) and ABAYE3097 and ABAYE3471.
Subsystem: Fatty acid metabolism           (dodecanoic acid; c12:0)

- ATP C10H12N5O13P3 + 7 CoA + 6 FAD + 6 NAD+ + Tetradecanoic acid => 7 Acetyl-CoA + AMP C10H12N5O7P + 6 FADH2 + 6 NADH + Diphosphate in the cytosol. TETDECACID, encoded by ABAYE3678 and ABAYE1145 and (ABAYE0436 or ABAYE1204) and (ABAYE1411 or ABAYE2460 or ABAYE3470) and (ABAYE0482 or ABAYE0915 or ABAYE2065 or ABAYE2290 or ABAYE2304 or ABAYE2311 or ABAYE2369 or ABAYE2370 or ABAYE2852 or ABAYE3186 or ABAYE3470 or ABAYE3763 or ABAYE3764) and ABAYE3097 and ABAYE3471.
Subsystem: Fatty acid metabolism        (tetradecanoic acid; c14:0)

- ATP C10H12N5O13P3 + 7 CoA + 6 FAD + 6 NAD+ + Pentadecanoic acid => 6 Acetyl-CoA + AMP C10H12N5O7P + 6 FADH2 + 6 NADH + Propanoyl-CoA + Diphosphate in the cytosol. PENDECACID, encoded by ABAYE3678 and ABAYE1145 and (ABAYE0436 or ABAYE1204) and (ABAYE1411 or ABAYE2460 or ABAYE3470) and (ABAYE0482 or ABAYE0915 or ABAYE2065 or ABAYE2290 or ABAYE2304 or ABAYE2311 or ABAYE2369 or ABAYE2370 or ABAYE2852 or ABAYE3186 or ABAYE3470 or ABAYE3763 or ABAYE3764) and ABAYE3097 and ABAYE3471.
Subsystem: Fatty acid metabolism      (pentadecanoic acid; c15:0)

- ATP C10H12N5O13P3 + 8 CoA + 7 FAD + Hexadecanoic acid + 7 NAD+ => 8 Acetyl-CoA + AMP C10H12N5O7P + 7 FADH2 + 7 NADH + Diphosphate in the cytosol. HEXDECACID, encoded by ABAYE3678 and ABAYE1145 and (ABAYE0436 or ABAYE1204) and (ABAYE1411 or ABAYE2460 or ABAYE3470) and (ABAYE0482 or ABAYE0915 or ABAYE2065 or ABAYE2290 or ABAYE2304 or ABAYE2311 or ABAYE2369 or ABAYE2370 or ABAYE2852 or ABAYE3186 or ABAYE3470 or ABAYE3763 or ABAYE3764) and ABAYE3097 and ABAYE3471.
Subsystem: Fatty acid metabolism       (hexadecanoic acid; c16:0)

- ATP C10H12N5O13P3 + 8 CoA + 7 FAD + Hexadecenoic acid + 7 NAD+ => 8 Acetyl-CoA + AMP C10H12N5O7P + 7 FADH2 + 7 NADH + Diphosphate in the cytosol. HEXEDECACID, encoded by ABAYE3678 and ABAYE1145 and (ABAYE0436 or ABAYE1204) and (ABAYE1411 or ABAYE2460 or ABAYE3470) and (ABAYE0482 or ABAYE0915 or ABAYE2065 or ABAYE2290 or ABAYE2304 or ABAYE2311 or ABAYE2369 or ABAYE2370 or ABAYE2852 or ABAYE3186 or ABAYE3470 or ABAYE3763 or ABAYE3764) and ABAYE3097 and ABAYE3471.
Subsystem: Fatty acid metabolism       (hexadecenoic acid; c16:1)

- ATP C10H12N5O13P3 + 8 CoA + 7 FAD + Heptadecanoic acid + 7 NAD+ => 7 Acetyl-CoA + AMP C10H12N5O7P + 7 FADH2 + 7 NADH + Propanoyl-CoA + Diphosphate in the cytosol. HEPDECACID, encoded by ABAYE3678 and ABAYE1145 and (ABAYE0436 or ABAYE1204) and (ABAYE1411 or ABAYE2460 or ABAYE3470) and (ABAYE0482 or ABAYE0915 or ABAYE2065 or ABAYE2290 or ABAYE2304 or ABAYE2311 or ABAYE2369 or ABAYE2370 or ABAYE2852 or ABAYE3186 or ABAYE3470 or ABAYE3763 or ABAYE3764) and ABAYE3097 and ABAYE3471.
Subsystem: Fatty acid metabolism       (heptadecanoic acid; c17:0)

- ATP C10H12N5O13P3 + 8 CoA + 7 FAD + Heptadecenoic acid + 7 NAD+ => 7 Acetyl-CoA + AMP C10H12N5O7P + 7 FADH2 + 7 NADH + Propanoyl-CoA + Diphosphate in the cytosol. HEPEDECACID, encoded by ABAYE3678 and ABAYE1145 and (ABAYE0436 or ABAYE1204) and (ABAYE1411 or ABAYE2460 or ABAYE3470) and (ABAYE0482 or ABAYE0915 or ABAYE2065 or ABAYE2290 or ABAYE2304 or ABAYE2311 or ABAYE2369 or ABAYE2370 or ABAYE2852 or ABAYE3186 or ABAYE3470 or ABAYE3763 or ABAYE3764) and ABAYE3097 and ABAYE3471.
Subsystem: Fatty acid metabolism       (heptadecenoic acid; c17:1)

- ATP C10H12N5O13P3 + 9 CoA + 8 FAD + 8 NAD+ + Octadecanoic acid => 9 Acetyl-CoA + AMP C10H12N5O7P + 8 FADH2 + 8 NADH + Diphosphate in the cytosol. OCTDECACID, encoded by ABAYE3678 and ABAYE1145 and (ABAYE0436 or ABAYE1204) and (ABAYE1411 or ABAYE2460 or ABAYE3470) and (ABAYE0482 or ABAYE0915 or ABAYE2065 or ABAYE2290 or ABAYE2304 or ABAYE2311 or ABAYE2369 or ABAYE2370 or ABAYE2852 or ABAYE3186 or ABAYE3470 or ABAYE3763 or ABAYE3764) and ABAYE3097 and ABAYE3471.
Subsystem: Fatty acid metabolism        (octadecanoic acid; c18:0)

- ATP C10H12N5O13P3 + 9 CoA + 8 FAD + 8 NAD+ + Octadecenoic acid => 9 Acetyl-CoA + AMP C10H12N5O7P + 8 FADH2 + 8 NADH + Diphosphate in the cytosol. OCTEDECACID, encoded by ABAYE3678 and ABAYE1145 and (ABAYE0436 or ABAYE1204) and (ABAYE1411 or ABAYE2460 or ABAYE3470) and (ABAYE0482 or ABAYE0915 or ABAYE2065 or ABAYE2290 or ABAYE2304 or ABAYE2311 or ABAYE2369 or ABAYE2370 or ABAYE2852 or ABAYE3186 or ABAYE3470 or ABAYE3763 or ABAYE3764) and ABAYE3097 and ABAYE3471.
Subsystem: Fatty acid metabolism        (octadecenoic acid; c18:1)

- Ammonium [extracellular space] <=> Ammonium [cytosol]. Ammonia reversible transport, encoded by ABAYE0735 or ABAYE3548.
- H2O [extracellular space] <=> H2O [cytosol]. H2O transport via diffusion, no gene assigned.
Subsystem: Transport, Extracellular